Transport, Outer Membrane Porin in an organism or community that the file does not name
Subsystem of GCF_003459885.1 (pascalaldo/bigg_models_data), a genome-scale metabolic model of an organism or community that the file does not name. It holds 23 reactions and 2 genes.
The model file names no subsystems; reactions are grouped by the subsystem or pathway that their identifiers have in BiGG, VMH, KEGG or MetaCyc, so a group may be only a fragment of its pathway.

reaction | equation | compartment | EC | gene rule | PMID
CO2tex: CO2 transport via diffusion (extracellular to periplasm) | CO2 [extracellular space] <-> CO2 [periplasm] | several | - | none (spontaneous) | -
FE2tex: Iron (II) transport via diffusion (extracellular to periplasm) | Fe2+ [extracellular space] <-> Fe2+ [periplasm] | several | - | CLOINNGCF_003459885_03285 | -
H2O2tex: Hydrogen peroxide transport via diffusion (external) | Hydrogen peroxide [extracellular space] <-> Hydrogen peroxide [periplasm] | several | - | none (spontaneous) | -
H2Otex: H2O transport via diffusion (extracellular to periplasm) | H2O [extracellular space] <-> H2O [periplasm] | several | - | none (spontaneous) | -
MEOHtex: Methanol transport via diffusion (extracellular to periplasm) | Methanol [extracellular space] <-> Methanol [periplasm] | several | - | none (spontaneous) | -
MG2tex: Magnesium (Mg+2) transport via diffusion (extracellular to periplasm) | Magnesium [extracellular space] <-> Magnesium [periplasm] | several | - | CLOINNGCF_003459885_23445 | -
NH4tex: Ammonia transport via diffusion (extracellular to periplasm) | Ammonium [extracellular space] <-> Ammonium [periplasm] | several | - | none (spontaneous) | -
O2tex: Oxygen transport via diffusion (extracellular to periplasm) | O2 [extracellular space] <-> O2 [periplasm] | several | - | none (spontaneous) | -
Boundary reactions, extracellular space, both ways: Adenine; 2-Aminoethylphosphonate; N-Acetyl-D-glucosamine(anhydrous)N-Acetylmuramic acid; Cadmium; D-Fructose; D Galactosamine C6H13NO5; Potassium; L-alanine-L-glutamate; L-Malate; 2(alpha-D-Mannosyl)-D-glycerate; D-Mannitol; L-Prolinylglycine; Selenate; Succinate; Urea.

Genes: CLOINNGCF_003459885_03285, CLOINNGCF_003459885_23445